Arginine and proline metabolism in Staphylococcus aureus M1451
Subsystem of AGORA2 Staphylococcus aureus M1451, a genome-scale metabolic model of Staphylococcus aureus M1451, version 2.01. It holds 24 reactions and 25 genes.

- 5-Deoxyadenosine + H2O -> 5-deoxyribose + Adenine in the cytosol. 5-deoxyadenosine nuclosidase, no gene assigned.
- N(2)-acetyl-L-ornithine + 2-Oxoglutarate <-> 2-acetamido-5-oxopentanoate + L-glutamate in the cytosol. acetylornithine transaminase (EC 2.6.1.11), encoded by 1158494.3.144_7.peg.
- N(2)-acetyl-L-ornithine + L-glutamate <-> N-acetyl-L-glutamate(2-) + Ornithine in the cytosol. ornithine transacetylase (EC 2.3.1.35), encoded by 1158494.3.1968_17.peg.
- N-acetyl-L-glutamate(2-) + ATP -> N-acetyl-L-gamma-glutamyl phosphate(3-) + ADP in the cytosol. acetylglutamate kinase (EC 2.7.2.8), encoded by 1158494.3.143_19_1.peg.
- 2-Oxoglutarate + Ornithine -> L-Glutamate 5-semialdehyde + L-glutamate in the cytosol. ornithine transaminase (EC 2.6.1.13), encoded by U97_RS04815.
- S-Adenosyl-L-methionine + H+ -> S-Adenosylmethioninamine + CO2 in the cytosol. Adenosylmethionine Decarboxylase (EC 4.1.1.50), no gene assigned.
- Allophanate + H2O + 3 H+ -> 2 CO2 + 2 Ammonium in the cytosol. allophanate hydrolase (EC 3.5.1.54), encoded by (U97_RS11695 or U97_RS07370) and (U97_RS07375 or U97_RS11690).
- 4-Guanidinobutanamide + H2O -> 4-Guanidinobutanoate + Ammonium in the cytosol. amidase (EC 3.5.1.4), encoded by U97_RS14015.
- H2O + 2-Phenylacetamide -> Ammonium + phenylacetate in the cytosol. amidase (EC 3.5.1.4), encoded by U97_RS14015.
- Acetamide + H2O -> Acetate + Ammonium in the cytosol. amidase (EC 3.5.1.4), encoded by U97_RS14015.
- Acrylamide + H2O -> acrylate + Ammonium in the cytosol. amidase (EC 3.5.1.4), encoded by U97_RS14015.
- L-arginine + H2O -> L-citrulline + Ammonium in the cytosol. Arginine deiminase (EC 3.5.3.6), encoded by U97_RS16995.
- L-arginine + H+ -> agmatinium(2+) + CO2 in the cytosol. arginine decarboxylase (EC 4.1.1.19), encoded by U97_RS06125.
- agmatinium(2+) + H2O -> Putrescine + Urea in the cytosol. agmatinase (EC 3.5.3.11), no gene assigned.
- H2O + 2 H+ + Urea -> CO2 + 2 Ammonium in the cytosol. urease (EC 3.5.1.5), encoded by (U97_RS15290 and U97_RS15295 and U97_RS15285) or (U97_RS15300 and U97_RS15305 and U97_RS15310 and U97_RS15315).
- ATP + CO2 + Ammonium <-> ADP + Carbamoyl phosphate + 2 H+ in the cytosol. Carbamate kinase (EC 2.7.2.2), encoded by U97_RS16980 or U97_RS09520.
- 2-Oxoglutarate + erythro-4-hydroxy-L-glutamate(1-) -> 4-hydroxy-2-oxoglutarate(2-) + L-glutamate in the cytosol. L-Erythro-4-Hydroxyglutamate:2-Oxoglutarate Aminotransferase (EC 2.6.1.1), encoded by U97_RS13625.
- 5-Methylthioadenosine + H2O -> 5-Methylthio-D-ribose + Adenine in the cytosol. methylthioadenosine nucleosidase (EC 3.2.2.16), encoded by U97_RS11640 and U97_RS11640.
- L-arginine + H+ + NADPH + O2 -> H2O + NADP+ + N-(omega)-Hydroxyarginine in the cytosol. Nitric Oxide Synthase (Intermediate Forming) (EC 1.14.13.39), encoded by U97_RS13520.
- NADPH + 2 N-(omega)-Hydroxyarginine + 2 O2 -> 2 L-citrulline + 2 H2O + H+ + NADP+ + 2 Nitric oxide in the cytosol. N-(omega)-Hydroxyarginine,NADPH:oxygen oxidoreductase (nitric-oxide-forming) (EC 1.14.13.165), encoded by U97_RS13520.
- NADP+ + L-proline <-> 1-Pyrroline-5-carboxylate + 2 H+ + NADPH in the cytosol. L-ProlineNADP+ 5-oxidoreductase (EC 1.5.1.2), encoded by U97_RS11175.
- NAD+ + L-proline -> 1-Pyrroline-5-carboxylate + 2 H+ + NADH in the cytosol. L-ProlineNAD+ 5-Oxidoreductase (EC 1.5.1.2, 1.5.99.8), encoded by U97_RS11175.
- FAD + L-proline -> 1-Pyrroline-5-carboxylate + FADH2 + H+ in the cytosol. Proline Dehydrogenase (EC 1.5.-.-, 1.5.99.8), encoded by U97_RS12440.
- trans-4-hydroxy-L-proline + FAD <-> L-1-Pyrroline-3-hydroxy-5-carboxylate + FADH2 + H+ in the cytosol. Proline dehydrogenase (trans-4-Hydroxy-L-proline) (EC 1.5.99.8), encoded by U97_RS12440.

Genes: 1158494.3.143_19_1.peg, 1158494.3.144_7.peg, U97_RS11695, U97_RS07370, U97_RS07375, U97_RS11690, U97_RS14015, U97_RS16995, U97_RS06125, U97_RS16980, U97_RS09520, U97_RS13625, U97_RS11640, U97_RS13520, U97_RS04815, 1158494.3.1968_17.peg, U97_RS11175, U97_RS12440, U97_RS15290, U97_RS15295, U97_RS15285, U97_RS15300, U97_RS15305, U97_RS15310, U97_RS15315